One subsystem of filtered-Reactions.tbl (DriesClose/Validation-PaRMMoSaHN), a genome-scale metabolic model of an organism or community that the file does not name: 5 reactions and 6 genes.

1. L-serine ammonia-lyase, EC 4.3.1.17, 4.2.1.13
   L-Serine → Pyruvate + NH3  (cytosol)
   Genes: NOEMGP_02440 and NOEMGP_02445
   KEGG R00220, R00223; MetaNetX MNXR104339

2. L-threonine ammonia-lyase (2-oxobutanoate-forming), EC 4.3.1.19, 4.2.1.16
   L-Threonine → NH3 + 2-Oxobutyrate  (cytosol)
   Genes: NOEMGP_01650 or NOEMGP_09985
   KEGG R00996; MetaNetX MNXR104714

3. 3-methyl-2-oxobutanoate:NAD+ oxidoreductase (CoA-mehtylpropanoylating), EC 1.2.1.25
   NAD + CoA + 3-Methyl-2-oxobutanoate → CO2 + NADH + Isobutyryl-CoA  (cytosol)
   Genes: NOEMGP_03850 or NOEMGP_05915
   KEGG R01210; MetaNetX MNXR102173

4. 4-methyl-2-oxopentanoate:NAD+ oxidoreductase (CoA-mehtylpropanoylating), EC 1.2.1.25
   NAD + CoA + 4MOP → CO2 + NADH + Isovaleryl-CoA  (cytosol)
   Genes: NOEMGP_03850 or NOEMGP_05915
   KEGG R01651; MetaNetX MNXR102172

5. (S)-3-methyl-2-oxopentanoate:NAD+ 2-oxidoreductase (CoA-methylbutanoylating), EC 1.2.1.25
   NAD + CoA + 3MOP → CO2 + NADH + 2-Methylbutyryl-CoA  (cytosol)
   Genes: NOEMGP_03850 or NOEMGP_05915
   MetaNetX MNXR102174

Genes: NOEMGP_02440, NOEMGP_02445, NOEMGP_01650, NOEMGP_09985, NOEMGP_03850, NOEMGP_05915

Subsystem: L-threonine degradation V